Cardiolipin Biosynthesis CL(a-13:0/i-16:0/i-12:0/a-15:0)[rac] (SMP0439968)

Organism: Homo sapiens
Category: Metabolite Pathway / Metabolic

Summary:
Cardiolipin (CL) is an important component of the inner mitochondrial membrane where it constitutes about 20% of the total lipid composition. It is essential for the optimal function of numerous enzymes that are involved in mitochondrial energy metabolism (Wikipedia). Cardiolipin biosynthesis occurs mainly in the mitochondria, but there also exists an alternative synthesis route for CDP-diacylglycerol that takes place in the endoplasmic reticulum. This second route may supplement this pathway. All membrane-localized enzymes are coloured dark green in the image. First, dihydroxyacetone phosphate (or glycerone phosphate) from glycolysis is used by the cytosolic enzyme glycerol-3-phosphate dehydrogenase [NAD(+)] to synthesize sn-glycerol 3-phosphate. Second, the mitochondrial outer membrane enzyme glycerol-3-phosphate acyltransferase esterifies an acyl-group to the sn-1 position of sn-glycerol 3-phosphate to form 1-acyl-sn-glycerol 3-phosphate (lysophosphatidic acid or LPA). Third, the enzyme 1-acyl-sn-glycerol-3-phosphate acyltransferase converts LPA into phosphatidic acid (PA or 1,2-diacyl-sn-glycerol 3-phosphate) by esterifying an acyl-group to the sn-2 position of the glycerol backbone. PA is then transferred to the inner mitochondrial membrane to continue cardiolipin synthesis. Fourth, magnesium-dependent phosphatidate cytidylyltransferase catalyzes the conversion of PA into CDP-diacylglycerol. Fifth, CDP-diacylglycerol--glycerol-3-phosphate 3-phosphatidyltransferase synthesizes phosphatidylglycerophosphate (PGP). Sixth, phosphatidylglycerophosphatase and protein-tyrosine phosphatase dephosphorylates PGP to form phosphatidylglycerol (PG). Last, cardiolipin synthase catalyzes the synthesis of cardiolipin by transferring a phosphatidyl group from a second CDP-diacylglycerol to PG. It requires a divalent metal cation cofactor.

References:
PMID 16678169, PMID 21173190, PMID 22409430, PMID 16460752, PMID 24549054, PMID 7772607, PMID 14702039, PMID 17974005